Cardiolipin Biosynthesis CL(12:0/i-19:0/a-21:0/i-21:0) (SMP0194739)

Organism: Homo sapiens
Category: Metabolite Pathway / Metabolic

Description:
Cardiolipin (CL) is an important component of the inner mitochondrial membrane where it constitutes about 20% of the total lipid composition. It is essential for the optimal function of numerous enzymes that are involved in mitochondrial energy metabolism (Wikipedia). Cardiolipin biosynthesis occurs mainly in the mitochondria, but there also exists an alternative synthesis route for CDP-diacylglycerol that takes place in the endoplasmic reticulum. This second route may supplement this pathway. All membrane-localized enzymes are coloured dark green in the image. First, dihydroxyacetone phosphate (or glycerone phosphate) from glycolysis is used by the cytosolic enzyme glycerol-3-phosphate dehydrogenase [NAD(+)] to synthesize sn-glycerol 3-phosphate. Second, the mitochondrial outer membrane enzyme glycerol-3-phosphate acyltransferase esterifies an acyl-group to the sn-1 position of sn-glycerol 3-phosphate to form 1-acyl-sn-glycerol 3-phosphate (lysophosphatidic acid or LPA). Third, the enzyme 1-acyl-sn-glycerol-3-phosphate acyltransferase converts LPA into phosphatidic acid (PA or 1,2-diacyl-sn-glycerol 3-phosphate) by esterifying an acyl-group to the sn-2 position of the glycerol backbone. PA is then transferred to the inner mitochondrial membrane to continue cardiolipin synthesis. Fourth, magnesium-dependent phosphatidate cytidylyltransferase catalyzes the conversion of PA into CDP-diacylglycerol. Fifth, CDP-diacylglycerol--glycerol-3-phosphate 3-phosphatidyltransferase synthesizes phosphatidylglycerophosphate (PGP). Sixth, phosphatidylglycerophosphatase and protein-tyrosine phosphatase dephosphorylates PGP to form phosphatidylglycerol (PG). Last, cardiolipin synthase catalyzes the synthesis of cardiolipin by transferring a phosphatidyl group from a second CDP-diacylglycerol to PG. It requires a divalent metal cation cofactor.

Reactions among these elements:
1. Dihydroxyacetone phosphate + NADH => Glycerol 3-phosphate + NAD; catalysed by Glycerol-3-phosphate dehydrogenase [NAD(+)], cytoplasmic (GPD1)
2. Lauroyl-CoA + Glycerol 3-phosphate => Coenzyme A + LysoPA(12:0/0:0); catalysed by Glycerol-3-phosphate acyltransferase (GPAM), glycerol-3-phosphate acyltransferase

Proteins:
Glycerol-3-phosphate dehydrogenase [NAD(+)], cytoplasmic (GPD1, P21695); 1-Acyl-sn-glycerol-3-phosphate acyltransferase epsilon (AGPAT5, Q9NUQ2); Phosphatidate cytidylyltransferase 2 (CDS2, O95674); CDP-diacylglycerol--glycerol-3-phosphate 3-phosphatidyltransferase, mitochondrial (PGS1, Q32NB8); Phosphatidylglycerophosphatase and protein-tyrosine phosphatase 1 (PTPMT1, Q8WUK0); Cardiolipin synthase (CRLS1, Q9UJA2); Glycerol-3-phosphate acyltransferase

Genes in the diagram:
GPAM

Metabolites:
CDP-DG(12:0/i-19:0); CDP-DG(a-21:0/i-21:0); Coenzyme A; Cytidine monophosphate; Cytidine triphosphate; Dihydroxyacetone phosphate; Glycerol 3-phosphate; Hydrogen Ion; Isononadecanoyl-CoA; Lauroyl-CoA; LysoPA(12:0/0:0); NAD; NADH; PA(12:0/i-19:0); PG(16:0/16:0); PGP(12:0/i-19:0); Phosphate; Pyrophosphate; Water

References:
PMID 16678169, PMID 21173190, PMID 22409430, PMID 18238778, PMID 16460752, PMID 24549054, PMID 7772607, PMID 14702039, PMID 17974005